1496.6009.PATRIC.KEGGprot.bhi (csbl/cdifficile_diet_interactions): Purine metabolism
Organism: an organism or community that the file does not name
73 reactions and 85 genes.
The model file names no subsystems; reactions are grouped by the subsystem or pathway that their identifiers have in BiGG, VMH, KEGG or MetaCyc, so a group may be only a fragment of its pathway.
The model names genes by KEGG entries, such as ntr:B0W44_04475. These are probably homologs, not this organism's own genes.

- dITP + H2O -> dIMP + PPi + 2 H+ in the cytosol. 2'-Deoxyinosine-5'-triphosphate pyrophosphohydrolase (EC 3.6.1.-, 3.6.1.19), encoded by ntr:B0W44_04475 or cst:CLOST_0588 or fat:DVK85_12320.
- H2O + GTP -> GMP + PPi + 2 H+ in the cytosol. GTP diphosphohydrolase (diphosphate-forming) (EC 3.6.1.19, 3.6.1.8), encoded by ntr:B0W44_04475 or cst:CLOST_0588 or fat:DVK85_12320.
- ATP + H+ + GMP <-> ADP + GDP in the cytosol. Guanylate Kinase (EC 2.7.4.8), encoded by cdf:CD630_25880.
- H2O + GMP <-> Phosphate + Guanosine in the cytosol. 5'-AMP nucleotidase (EC 3.1.3.5), encoded by tco:Theco_1499 or caqu:CAQU_08040 or cck:Ccar_23420 or cdf:CD630_25370.
- H2O + Guanosine <-> Guanine + beta-D-Ribofuranose in the cytosol. Guanosine ribohydrolase (EC 3.2.2.1), encoded by cdf:CD630_16820.
- PRPP + Guanine -> PPi + H+ + GMP in the cytosol. Diphosphate 5-Phospho-Alpha-D-Ribosyltransferase (EC 2.4.2.22, 2.4.2.7, 2.4.2.8), encoded by esg:EsVE80_15250 or syf:Synpcc7942_2454 or cdf:CD630_27450 or cdf:CD630_26910 or cdc:CD196_3045 or cdf:CD630_23300.
- Guanine + Ribose 1-phosphate -> Phosphate + Guanosine in the cytosol. Purine Nucleoside Phosphorylase (EC 2.4.2.1, 2.4.2.15), encoded by cdf:CD630_16600 or ols:Olsu_1422 or cdc:CD196_1084.
- Guanine + deoxyribose-1-phosphate -> Deoxyguanosine + Phosphate in the cytosol. Deoxyguanosine:orthophosphate ribosyltransferase (EC 2.4.2.1, 2.4.2.4), encoded by ols:Olsu_1422 or cdc:CD196_1084.
- H2O + H+ + Guanine -> NH3 + XAN in the cytosol. Guanine Deaminase (EC 3.5.4.3), encoded by cdf:CD630_16630.
- XAN + H2O + NAD <-> Urate + NADH + H+ in the cytosol. Xanthine Dehydrogenase (EC 1.1.1.204, 1.17.1.4), encoded by rob:CK5_30690 or ssm:Spirs_2729 or sgp:SpiGrapes_1153 or mta:Moth_1999 or azl:AZL_c04690.
- NADH + O2 + H+ + Urate -> 5-Hydroxyisourate + H2O + NAD in the cytosol. Urate,Nadh:Oxygen Oxidoreductase (5-Hydroxyisourate Forming) (EC 1.14.13.113), encoded by kgy:EHF36_08190.
- HYXN + H2O + NAD <-> NADH + H+ + XAN in the cytosol. Hypoxanthine:Nad+ Oxidoreductase (EC 1.17.1.4), encoded by rob:CK5_30690 or ssm:Spirs_2729 or sgp:SpiGrapes_1153 or mta:Moth_1999 or azl:AZL_c04690.
- PRPP + XAN -> PPi + H+ + XMP in the cytosol. Xmp:Pyrophosphate Phosphoribosyltransferase (EC 2.4.2.22, 2.4.2.8), encoded by esg:EsVE80_15250 or cdf:CD630_26910 or cdc:CD196_3045 or cdf:CD630_23300.
- H2O + NAD + IMP <-> NADH + H+ + XMP in the cytosol. IMP dehydrogenase (EC 1.1.1.205), encoded by mfs:MFS40622_0148 or mru:mru_1208 or mka:MK1600 or nir:NSED_00660 or cdf:CD630_23350.
- H2O + XMP -> Phosphate + Xanthosine in the cytosol. Xanthosine 5'-Phosphate Phosphohydrolase (EC 3.1.3.5), encoded by tco:Theco_1499 or caqu:CAQU_08040 or cck:Ccar_23420 or cdf:CD630_25370.
- H2O + Xanthosine <-> D-Ribose + XAN in the cytosol. RXN0-363 (EC 3.2.2.1, 3.2.2.8), encoded by cdf:CD630_16820.
- XAN + Ribose 1-phosphate -> Xanthosine + Phosphate in the cytosol. Xanthosine:Orthophosphate Ribosyltransferase (EC 2.4.2.-, 2.4.2.1), encoded by cdf:CD630_16600 or ols:Olsu_1422 or cdc:CD196_1084.
- ATP + NH3 + XMP -> PPi + AMP + 3 H+ + GMP in the cytosol. Gmp Synthetase (EC 6.3.4.1, 6.3.5.2), encoded by cdf:CD630_01980.
- H2O + ATP + L-Glutamine + XMP -> PPi + AMP + L-Glutamate + 3 H+ + GMP in the cytosol. GMP synthase (EC 6.3.5.2), encoded by cdf:CD630_01980.
- H2O + Inosine <-> HYXN + beta-D-Ribofuranose in the cytosol. Inosinase (EC 3.2.2.1, 3.2.2.2), encoded by cdf:CD630_16820.
- HYXN + Ribose 1-phosphate -> Inosine + Phosphate in the cytosol. Inosine:Phosphate Alpha-D-Ribosyltransferase (EC 2.4.2.1, 2.4.2.15), encoded by cdf:CD630_16600 or ols:Olsu_1422 or cdc:CD196_1084.
- H2O + IMP <-> Phosphate + Inosine in the cytosol. 5'-AMP nucleotidase (EC 3.1.3.5, 3.1.3.99), encoded by tco:Theco_1499 or caqu:CAQU_08040 or cck:Ccar_23420 or cdf:CD630_25370.
- H2O + H+ + Adenosine <-> NH3 + Inosine in the cytosol. Adenosine Deaminase (EC 3.5.4.4), encoded by cdf:CD630_17470.
- HYXN + deoxyribose-1-phosphate -> Deoxyinosine + Phosphate in the cytosol. Deoxyinosine:orthophosphate ribosyltransferase (EC 2.4.2.1, 2.4.2.4), encoded by ols:Olsu_1422 or cdc:CD196_1084.
- H2O + H+ + Deoxyadenosine <-> NH3 + Deoxyinosine in the cytosol. Deoxyadenosine Aminohydrolase (EC 3.5.4.4), encoded by cdf:CD630_17470.
- PRPP + HYXN -> PPi + H+ + IMP in the cytosol. Hypoxanthine Phosphoribosyltransferase (EC 2.4.2.8), encoded by cdf:CD630_26910 or cdc:CD196_3045.
- GTP + L-Aspartate + IMP -> Adenylosuccinate + Phosphate + GDP + 2 H+ in the cytosol. ADENYLOSUCCINATE-SYNTHASE-RXN (EC 6.3.4.4), encoded by cdf:CD630_36550.
- Adenylosuccinate <-> AMP + Fumarate in the cytosol. 6-N-(1,2-dicarboxyethyl)AMP AMP-lyase (EC 4.3.2.2), encoded by cdf:CD630_13340.
- SAICAR <-> Fumarate + AICAR in the cytosol. 6-N-(1,2-Dicarboxyethyl)Amp Amp-Lyase (EC 4.3.2.2), encoded by cdf:CD630_13340.
- 10-Formyltetrahydrofolate + AICAR <-> FAICAR + Tetrahydrofolate in the cytosol. 10-Formyltetrahydrofolate:5'-phosphoribosyl-5-amino-4- (EC 2.1.2.3), encoded by cdf:CD630_02230 or cdf:CD630_08410 or lld:P620_08300.
- 10-Formyltetrahydrofolate + GAR <-> N-Formyl-GAR + H+ + Tetrahydrofolate in the cytosol. Phosphoribosylglycinamide Formyltransferase (EC 2.1.2.2), encoded by cdf:CD630_02220.
- H2O + ATP + L-Glutamine + N-Formyl-GAR -> ADP + Phosphate + L-Glutamate + H+ + 5'-Phosphoribosylformylglycinamidine in the cytosol. Phosphoribosylformylglycinamidine Synthase (EC 6.3.5.3), encoded by hco:LOKO_01542 or cdf:CD630_02250.
- 5'-Phosphoribosylformylglycinamidine + ATP <-> AIR + ADP + Phosphate + H+ in the cytosol. Phosphoribosylformylglycinamidine Cyclo-Ligase (EC 6.3.3.1), encoded by erm:EYR00_11420 or cdc:CD196_0231 or clt:CM240_2724.
- FAICAR -> H2O + IMP in the cytosol. IMP 1,2-hydrolase (decyclizing) (EC 2.1.2.3, 3.5.4.10), encoded by cdf:CD630_02230 or cdf:CD630_08410 or lld:P620_08300.
- H2O + H+ + Adenine <-> NH3 + HYXN in the cytosol. Adenine aminohydrolase (EC 3.5.4.2), encoded by cdc:CD196_1740 or pdf:CD630DERM_18200.
- H2O + Adenosine <-> Adenine + beta-D-Ribofuranose in the cytosol. N-Ribosyladenine Ribohydrolase (EC 3.2.2.1, 3.2.2.7), encoded by cdf:CD630_16820.
- Adenine + PRPP -> PPi + AMP + H+ in the cytosol. ADENPRIBOSYLTRAN-RXN (EC 2.4.2.7, 2.4.2.8), encoded by syf:Synpcc7942_2454 or cdf:CD630_27450 or cdf:CD630_26910 or cdc:CD196_3045.
- Phosphate + Adenosine <-> Adenine + Ribose 1-phosphate in the cytosol. Purine Nucleoside Phosphorylase (EC 2.4.2.1), encoded by cdf:CD630_16600 or ols:Olsu_1422 or cdc:CD196_1084.
- Adenine + deoxyribose-1-phosphate -> Deoxyadenosine + Phosphate in the cytosol. Deoxyadenosine:orthophosphate ribosyltransferase (EC 2.4.2.1), encoded by ols:Olsu_1422 or cdc:CD196_1084.
- ATP + Deoxyadenosine <-> ADP + H+ + dAMP in the cytosol. ATP:deoxyadenosine 5'-phosphotransferase (EC 2.7.1.76), no gene assigned.
- dAMP + H2O -> Phosphate + Deoxyadenosine in the cytosol. 2'-Deoxyadenosine 5'-monophosphate phosphohydrolase (EC 3.1.3.5), encoded by tco:Theco_1499 or caqu:CAQU_08040 or cck:Ccar_23420 or cdf:CD630_25370.
- ATP + H+ + dAMP <-> ADP + dADP in the cytosol. Atp:Damp Phosphotransferase (EC 2.7.4.11, 2.7.4.3), encoded by cdc:CD196_0100.
- Phosphoenolpyruvate + H+ + dADP <-> Pyruvate + dATP in the cytosol. dATP:pyruvate 2-O-phosphotransferase (EC 2.7.1.40), encoded by cdf:CD630_33940.
- dGTP + H2O -> dGMP + PPi + 2 H+ in the cytosol. 2'-Deoxyguanosine 5'-triphosphate diphosphohydrolase (EC 3.6.1.-, 3.6.1.19), encoded by ntr:B0W44_04475 or cst:CLOST_0588 or fat:DVK85_12320.
- ATP + H+ + dGMP <-> ADP + dGDP in the cytosol. Dgmp Phosphotransferase (EC 2.7.4.12, 2.7.4.8), encoded by cdf:CD630_25880.
- H2O + dGMP -> Phosphate + Deoxyguanosine in the cytosol. 2'-Deoxyguanosine 5'-monophosphate phosphohydrolase (EC 3.1.3.5), encoded by tco:Theco_1499 or caqu:CAQU_08040 or cck:Ccar_23420 or cdf:CD630_25370.
- ITP + H2O -> IMP + PPi + 2 H+ in the cytosol. Inosine 5'-triphosphate pyrophosphohydrolase (EC 3.6.1.-, 3.6.1.19, 3.6.1.8), encoded by ntr:B0W44_04475 or cst:CLOST_0588 or fat:DVK85_12320.
- H2O + ATP -> ADP + Phosphate + H+ in the cytosol. 3.6.4.9-RXN (EC 3.6.1.15, 3.6.1.3, 3.6.1.5), encoded by csb:CLSA_c42790 or cia:BEN51_12455 or lacs:H4075_07010 or cdf:CD630_21150 or aaxa:NCTC10138_00241 or saf:SULAZ_1426 or dvl:Dvul_0060 or ssg:Selsp_1416.
- APS + PPi -> Sulfate + ATP in the cytosol. Sulfate Adenylyltransferase (EC 2.7.7.4), encoded by azz:DEW08_13305 or age:AA314_06455 or cace:CACET_c13400 or dvn:HQ394_03370 or siw:GH266_22410 or ebi:EbC_35320.
- ATP + APS <-> 3-phosphoadenylylsulfate + ADP + H+ in the cytosol. Adenylylsulfate Kinase (EC 2.7.1.25), encoded by azz:DEW08_13305 or age:AA314_06455 or cace:CACET_c13400 or dvn:HQ394_03370 or siw:GH266_22410.
- 2',3'-Cyclic GMP + H2O <-> Gp + H+ in the cytosol. 2',3'-Cyclic GMP 3'-nucleotidohydrolase (EC 3.1.4.16), encoded by psor:RSJ16_04585 or cck:Ccar_23420 or psor:RSJ16_04590.
- H2O + Gp -> Guanosine + Phosphate in the cytosol. 3'-nucleotidase (GMP) (EC 3.1.3.6), encoded by psor:RSJ16_04585 or cck:Ccar_23420 or psor:RSJ16_04590.
- 2',3'-Cyclic AMP + H2O <-> 3'-AMP + H+ in the cytosol. 2',3'-Cyclic AMP 3'-nucleotidohydrolase (EC 3.1.4.16), encoded by psor:RSJ16_04585 or cck:Ccar_23420 or psor:RSJ16_04590.
- H2O + 3'-AMP -> Adenosine + Phosphate in the cytosol. 3'-Adenosine monophosphate phosphohydrolase (EC 3.1.3.6), encoded by psor:RSJ16_04585 or cck:Ccar_23420 or psor:RSJ16_04590.
- 5'-Phosphoribosyl-4-carboxy-5-aminoimidazole + ATP + L-Aspartate -> SAICAR + ADP + Phosphate + 2 H+ in the cytosol. Phosphoribosylaminoimidazole-Succinocarboxamide Synthetase (EC 6.3.2.6), encoded by cdf:CD630_04890 or cdf:CD630_02190.
- 5-Amino-4-imidazolecarboxyamide + PRPP -> AICAR + PPi + H+ in the cytosol. 1-(5'-Phosphoribosyl)-5-Amino-4-Imidazolecarboxamide:Pyrophosphate Phosphoribosyltransferase (EC 2.4.2.7), encoded by syf:Synpcc7942_2454 or cdf:CD630_27450.
- H2O + AMP -> Phosphate + Adenosine in the cytosol. 5'-Nucleotidase (EC 3.1.3.5), encoded by tco:Theco_1499 or caqu:CAQU_08040 or cck:Ccar_23420 or cdf:CD630_25370.
- 5'-Phosphoribosyl-4-carboxy-5-aminoimidazole -> 5-phosphoribosyl-5-carboxyaminoimidazole + H+ in the cytosol. 5-carboxyamino-1-(5-phospho-D-ribosyl)imidazole carboxymutase (EC 5.4.99.18), encoded by apr:Apre_1105 or cdf:CD630_02180.
- ATP + GTP <-> Guanosine 5'-triphosphate,3'-diphosphate + AMP + 2 H+ in the cytosol. Gtp Diphosphokinase (EC 2.7.6.5), encoded by lai:LAC30SC_07970 or cdf:CD630_27440 or cdf:CD630_03450 or aqt:FN924_06445.
- H2O + Guanosine 5'-triphosphate,3'-diphosphate -> Phosphate + H+ + Guanosine 3',5'-bis(diphosphate) in the cytosol. Guanosine-5'-Triphosphate,3'-Diphosphate Pyrophosphatase (EC 3.6.1.11, 3.6.1.40), encoded by tid:Thein_0147 or cdf:CD630_34910.
- Guanosine 3',5'-bis(diphosphate) + H2O -> PPi + GDP in the cytosol. Guanosine-3',5'-bis(diphosphate) 3'-pyrophosphohydrolase (EC 3.1.7.2), encoded by cdf:CD630_27440.
- ApppA + H2O -> ADP + AMP + H+ in the cytosol. Bis(5'-Adenosyl)-Triphosphatase (EC 3.6.1.29), encoded by kdi:Krodi_0287.
- ADPribose + H2O -> AMP + 2 H+ + ribose-5-phosphate in the cytosol. Adp-Ribose Pyrophosphatase (EC 3.6.1.-, 3.6.1.13, 3.6.1.21), encoded by cdf:CD630_17650 or cac:CA_C1854 or cdf:CD630_12200 or erwi:GN242_01520 or mla:Mlab_0185.
- ATP + APS -> AppppA + Sulfate + H+ in the cytosol. APS:ATP adenylyltransferase (EC 2.7.7.53), encoded by mets:DK389_12320.
- H2O + AppppA <-> ATP + AMP + H+ in the cytosol. P1,P4-Bis(5'-Adenosyl)-Tetraphosphate Adenylohydrolase (EC 3.6.1.17, 3.6.1.61), encoded by tth:TT_C1859 or dpd:Deipe_3189.
- ATP + ADP -> Phosphate + H+ + AppppA in the cytosol. ADP:ATP adenylyltransferase (EC 2.7.7.53), encoded by mets:DK389_12320.
- ATP + AMP + H+ <-> 2 ADP in the cytosol. Adenylokinase (EC 2.7.4.3), encoded by cdc:CD196_0100.
- H2O + L-Glutamine + PRPP -> 5-Phosphoribosylamine + PPi + L-Glutamate + H+ in the cytosol. Glutamine Ribosylpyrophosphate 5-Phosphate Amidotransferase (EC 2.4.2.14), encoded by cdf:CD630_02200.
- ATP + Glycine + 5-Phosphoribosylamine -> ADP + Phosphate + H+ + GAR in the cytosol. Phosphoribosylglycinamide Synthetase (EC 6.3.4.13), encoded by cdf:CD630_02240.
- XppppX + H2O -> H+ + XMP + XTP in the cytosol. P1,P4-Bis(5'-nucleosyl)-tetraphosphate nucleotidohydrolase (EC 3.6.1.17), encoded by tth:TT_C1859.
- XTP + H2O -> XMP + PPi + 2 H+ in the cytosol. XTP pyrophosphohydrolase (EC 3.6.1.-, 3.6.1.19, 3.6.1.66), encoded by ntr:B0W44_04475 or cst:CLOST_0588 or fat:DVK85_12320.
- GppppG + H2O -> GTP + H+ + GMP in the cytosol. Bis(5'-Nucleosyl)-Tetraphosphatase (Asymmetrical) (EC 3.6.1.17), encoded by tth:TT_C1859.
- Allantoate + H2O + 2 H+ <-> Ureidoglycine + CO2 + NH3 in the cytosol. Allantoate deiminase (EC 3.5.3.9), encoded by cdc:CD196_1897.